A KEGG organism pathway
Organism: Brucella melitensis ATCC 23457 (Prokaryotes > Bacteria > Alphaproteobacteria > Brucella)
Projected from a reference pathway through KEGG orthologs, so not all of it need apply to this organism.

[Reaction sequence 1]
(1) Pyruvate => (S)-2-Acetolactate. (S)-2-Acetolactate + CO2 <=> 2 Pyruvate (R00226, EC 2.2.1.6). Catalysed by acetolactate synthase I/II/III large subunit: ilvB (BMEA_A1436), BMEA_B0930; acetolactate synthase I/III small subunit: ilvN (BMEA_A1435).
(2) (S)-2-Acetolactate <=> 3-Hydroxy-3-methyl-2-oxobutanoic acid (R05071, EC 1.1.1.86). Catalysed by ketol-acid reductoisomerase: ilvC (BMEA_A1427).
(3) 3-Hydroxy-3-methyl-2-oxobutanoic acid <=> (R)-2,3-Dihydroxy-3-methylbutanoate. (R)-2,3-Dihydroxy-3-methylbutanoate + NADP+ <=> 3-Hydroxy-3-methyl-2-oxobutanoic acid + NADPH + H+ (R04440, EC 1.1.1.86). Catalysed by ketol-acid reductoisomerase: ilvC.
- Alternative to steps 2-3: (S)-2-Acetolactate => (R)-2,3-Dihydroxy-3-methylbutanoate. (R)-2,3-Dihydroxy-3-methylbutanoate + NADP+ <=> (S)-2-Acetolactate + NADPH + H+ (R04439, EC 1.1.1.86). Catalysed by ketol-acid reductoisomerase: ilvC.
(4) (R)-2,3-Dihydroxy-3-methylbutanoate => 3-Methyl-2-oxobutanoic acid. (R)-2,3-Dihydroxy-3-methylbutanoate <=> 3-Methyl-2-oxobutanoic acid + H2O (R04441, EC 4.2.1.9). Catalysed by dihydroxy-acid dehydratase: ilvD (BMEA_A0105).
(5) 3-Methyl-2-oxobutanoic acid => L-Valine. L-Valine + 2-Oxoglutarate <=> 3-Methyl-2-oxobutanoic acid + L-Glutamate (R01214, EC 2.6.1.42). Catalysed by branched-chain amino acid aminotransferase: BMEA_B0640.
(6) New starting compound: 2-Oxobutanoate => (S)-2-Aceto-2-hydroxybutanoate. Pyruvate + 2-Oxobutanoate <=> (S)-2-Aceto-2-hydroxybutanoate + CO2 (R08648, EC 2.2.1.6). Catalysed by acetolactate synthase I/II/III large subunit: ilvB, BMEA_B0930; acetolactate synthase I/III small subunit: ilvN.
(7) (S)-2-Aceto-2-hydroxybutanoate <=> (R)-3-Hydroxy-3-methyl-2-oxopentanoate (R05069, EC 1.1.1.86). Catalysed by ketol-acid reductoisomerase: ilvC.
(8) (R)-3-Hydroxy-3-methyl-2-oxopentanoate <=> (R)-2,3-Dihydroxy-3-methylpentanoate. (R)-2,3-Dihydroxy-3-methylpentanoate + NADP+ <=> (R)-3-Hydroxy-3-methyl-2-oxopentanoate + NADPH + H+ (R05068, EC 1.1.1.86). Catalysed by ketol-acid reductoisomerase: ilvC.
(9) (R)-2,3-Dihydroxy-3-methylpentanoate => (S)-3-Methyl-2-oxopentanoic acid. (R)-2,3-Dihydroxy-3-methylpentanoate <=> (S)-3-Methyl-2-oxopentanoic acid + H2O (R05070, EC 4.2.1.9). Catalysed by dihydroxy-acid dehydratase: ilvD.
(10) (S)-3-Methyl-2-oxopentanoic acid => L-Isoleucine. L-Isoleucine + 2-Oxoglutarate <=> (S)-3-Methyl-2-oxopentanoic acid + L-Glutamate (R02199, EC 2.6.1.42). Catalysed by branched-chain amino acid aminotransferase: BMEA_B0640.

[Reaction sequence 2]
(1) 3-Methyl-2-oxobutanoic acid + Acetyl-CoA => alpha-Isopropylmalate. alpha-Isopropylmalate + CoA <=> Acetyl-CoA + 3-Methyl-2-oxobutanoic acid + H2O (R01213, EC 2.3.3.13). Catalysed by 2-isopropylmalate synthase: BMEA_A0715, leuA (BMEA_A1620).
(2) alpha-Isopropylmalate <=> (2R,3S)-3-Isopropylmalate. alpha-Isopropylmalate <=> 2-Isopropylmaleate + H2O (R03968, EC 4.2.1.33). Catalysed by 3-isopropylmalate/(R)-2-methylmalate dehydratase large subunit: leuC (BMEA_A1961); 3-isopropylmalate/(R)-2-methylmalate dehydratase small subunit: leuD (BMEA_B0862). Then: (2R,3S)-3-Isopropylmalate <=> 2-Isopropylmaleate + H2O (R04001, EC 4.2.1.33). Catalysed by 3-isopropylmalate/(R)-2-methylmalate dehydratase large subunit: leuC; 3-isopropylmalate/(R)-2-methylmalate dehydratase small subunit: leuD.
(3) (2R,3S)-3-Isopropylmalate => 4-Methyl-2-oxopentanoate. (2R,3S)-3-Isopropylmalate + NAD+ <=> (2S)-2-Isopropyl-3-oxosuccinate + NADH + H+ (R04426, EC 1.1.1.85). Catalysed by 3-isopropylmalate dehydrogenase: leuB (BMEA_B0869). Then: 4-Methyl-2-oxopentanoate + CO2 <=> (2S)-2-Isopropyl-3-oxosuccinate (R01652). Non-enzymatic.

[Reaction sequence 3 (genes listed for only part of it)]
(1) Pyruvate => (R)-2-Methylmalate. Reaction R07399. No gene is listed for this step.
(2) (R)-2-Methylmalate => 2-Methylmaleate. (R)-2-Methylmalate <=> 2-Methylmaleate + H2O (R03896, EC 4.2.1.35). Catalysed by 3-isopropylmalate/(R)-2-methylmalate dehydratase large subunit: leuC; 3-isopropylmalate/(R)-2-methylmalate dehydratase small subunit: leuD.
(3) 2-Methylmaleate => D-erythro-3-Methylmalate. 2-Methylmaleate + H2O <=> D-erythro-3-Methylmalate (R03898, EC 4.2.1.35). Catalysed by 3-isopropylmalate/(R)-2-methylmalate dehydratase large subunit: leuC; 3-isopropylmalate/(R)-2-methylmalate dehydratase small subunit: leuD.
(4) D-erythro-3-Methylmalate => 2-Oxobutanoate. 2-Oxobutanoate + CO2 + NADH + H+ <=> D-erythro-3-Methylmalate + NAD+ (R00994, EC 1.1.1.85). Catalysed by 3-isopropylmalate dehydrogenase: leuB.

[Further reactions]
- L-Threonine => 2-Oxobutanoate. L-Threonine <=> 2-Oxobutanoate + Ammonia (R00996, EC 4.3.1.19). Catalysed by threonine dehydratase: ilvA (BMEA_A1092).
- L-Leucine <=> 4-Methyl-2-oxopentanoate. L-Leucine + 2-Oxoglutarate <=> 4-Methyl-2-oxopentanoate + L-Glutamate (R01090, EC 2.6.1.42). Catalysed by branched-chain amino acid aminotransferase: BMEA_B0640.

The pathway described above: Valine, leucine and isoleucine biosynthesis - Brucella melitensis ATCC 23457
KEGG pathway bmi00290
Class: Metabolism > Amino acid metabolism

[Modules complete in this genome]
- Valine/isoleucine biosynthesis, pyruvate => valine / 2-oxobutanoate => isoleucine (M00019)
- Isoleucine biosynthesis, threonine => 2-oxobutanoate => isoleucine (M00570)
- Leucine biosynthesis, 2-oxoisovalerate => 2-oxoisocaproate (M00432)
